Pathway: Biosynthesis of amino acids - Enterobacter asburiae L1
KEGG pathway eau01230
Organism: Enterobacter asburiae L1 (Prokaryotes > Bacteria > Enterobacteria > Enterobacter)
Derived from the reference map by orthology, which does not show that the pathway is active here.
Class: Pathway map

This map presents a modular architecture of the biosynthesis pathways of twenty amino acids, which may be viewed as consisting of the core part and its extensions. The core part is the KEGG module for conversion of three-carbon compounds from glyceraldehyde-3P to pyruvate, together with the pathways around serine and glycine. This KEGG module is the most conserved one in the KEGG MODULE database and is found in almost all the completely sequenced genomes. The extensions are the pathways containing the reaction modules RM001, RM033, RM032, and RM002 for biosynthesis of branched-chain amino acids (left) and basic amino acids (bottom), and the pathways for biosynthesis of histidine and aromatic amino acids (top right). It is interesting to note that the so-called essential amino acids that cannot be synthesized in human and other organisms generally appear in these extensions. Furthermore, the bottom extension of basic amino acids appears to be most divergent containing multiple pathways for lysine biosynthesis and multiple gene sets for arginine biosynthesis.

[Valine/isoleucine biosynthesis, pyruvate => valine / 2-oxobutanoate => isoleucine (module M00019, complete in this genome)]
Step 1: Pyruvate => (S)-2-Acetolactate. (S)-2-Acetolactate + CO2 <=> 2 Pyruvate (R00226, EC 2.2.1.6). Catalysed by acetolactate synthase I/II/III large subunit: DI57_12990, DI57_14985, DI57_18320, DI57_19215; acetolactate synthase I/III small subunit: ilvH (DI57_14980), DI57_18315; acetolactate synthase II small subunit: ilvM (DI57_19220).
Step 2: (S)-2-Acetolactate <=> 3-Hydroxy-3-methyl-2-oxobutanoic acid (R05071, EC 1.1.1.86). Catalysed by ketol-acid reductoisomerase: DI57_19245.
Step 3: 3-Hydroxy-3-methyl-2-oxobutanoic acid => (R)-2,3-Dihydroxy-3-methylbutanoate. (R)-2,3-Dihydroxy-3-methylbutanoate + NADP+ <=> 3-Hydroxy-3-methyl-2-oxobutanoic acid + NADPH + H+ (R04440, EC 1.1.1.86). Catalysed by ketol-acid reductoisomerase: DI57_19245.
- Alternative to steps 2-3: (S)-2-Acetolactate => (R)-2,3-Dihydroxy-3-methylbutanoate. (R)-2,3-Dihydroxy-3-methylbutanoate + NADP+ <=> (S)-2-Acetolactate + NADPH + H+ (R04439, EC 1.1.1.86). Catalysed by ketol-acid reductoisomerase: DI57_19245.
Step 4: (R)-2,3-Dihydroxy-3-methylbutanoate => 3-Methyl-2-oxobutanoic acid. (R)-2,3-Dihydroxy-3-methylbutanoate <=> 3-Methyl-2-oxobutanoic acid + H2O (R04441, EC 4.2.1.9). Catalysed by dihydroxy-acid dehydratase: DI57_19230.
Step 5: 3-Methyl-2-oxobutanoic acid <=> L-Valine. L-Valine + 2-Oxoglutarate <=> 3-Methyl-2-oxobutanoic acid + L-Glutamate (R01214, EC 2.6.1.42). Catalysed by branched-chain amino acid aminotransferase: DI57_19225.
Step 6: New starting compound: 2-Oxobutanoate => (S)-2-Aceto-2-hydroxybutanoate. Pyruvate + 2-Oxobutanoate <=> (S)-2-Aceto-2-hydroxybutanoate + CO2 (R08648, EC 2.2.1.6). Catalysed by acetolactate synthase I/II/III large subunit: DI57_12990, DI57_14985, DI57_18320, DI57_19215; acetolactate synthase I/III small subunit: ilvH, DI57_18315; acetolactate synthase II small subunit: ilvM.
Step 7: (S)-2-Aceto-2-hydroxybutanoate <=> (R)-3-Hydroxy-3-methyl-2-oxopentanoate (R05069, EC 1.1.1.86). Catalysed by ketol-acid reductoisomerase: DI57_19245.
Step 8: (R)-3-Hydroxy-3-methyl-2-oxopentanoate => (R)-2,3-Dihydroxy-3-methylpentanoate. (R)-2,3-Dihydroxy-3-methylpentanoate + NADP+ <=> (R)-3-Hydroxy-3-methyl-2-oxopentanoate + NADPH + H+ (R05068, EC 1.1.1.86). Catalysed by ketol-acid reductoisomerase: DI57_19245.
Step 9: (R)-2,3-Dihydroxy-3-methylpentanoate => (S)-3-Methyl-2-oxopentanoic acid. (R)-2,3-Dihydroxy-3-methylpentanoate <=> (S)-3-Methyl-2-oxopentanoic acid + H2O (R05070, EC 4.2.1.9). Catalysed by dihydroxy-acid dehydratase: DI57_19230.
Step 10: (S)-3-Methyl-2-oxopentanoic acid <=> L-Isoleucine. L-Isoleucine + 2-Oxoglutarate <=> (S)-3-Methyl-2-oxopentanoic acid + L-Glutamate (R02199, EC 2.6.1.42). Catalysed by branched-chain amino acid aminotransferase: DI57_19225.

[Lysine biosynthesis, succinyl-DAP pathway, aspartate => lysine (module M00016, complete in this genome)]
Step 1: L-Aspartate => 4-Phospho-L-aspartate. ATP + L-Aspartate <=> ADP + 4-Phospho-L-aspartate (R00480, EC 2.7.2.4). Catalysed by aspartate kinase: DI57_17300; bifunctional aspartokinase / homoserine dehydrogenase 1: thrA (DI57_15255); bifunctional aspartokinase / homoserine dehydrogenase 2: metL (DI57_19075).
Step 2: 4-Phospho-L-aspartate => L-Aspartate 4-semialdehyde. L-Aspartate 4-semialdehyde + Orthophosphate + NADP+ <=> 4-Phospho-L-aspartate + NADPH + H+ (R02291, EC 1.2.1.11). Catalysed by aspartate-semialdehyde dehydrogenase: DI57_19995.
Step 3: L-Aspartate 4-semialdehyde => (2S,4S)-4-Hydroxy-2,3,4,5-tetrahydrodipicolinate. L-Aspartate 4-semialdehyde + Pyruvate <=> (2S,4S)-4-Hydroxy-2,3,4,5-tetrahydrodipicolinate + H2O (R10147, EC 4.3.3.7). Catalysed by 4-hydroxy-tetrahydrodipicolinate synthase: DI57_03025, DI57_21485.
Step 4: (2S,4S)-4-Hydroxy-2,3,4,5-tetrahydrodipicolinate => 2,3,4,5-Tetrahydrodipicolinate. 2,3,4,5-Tetrahydrodipicolinate + NAD+ + H2O <=> (2S,4S)-4-Hydroxy-2,3,4,5-tetrahydrodipicolinate + NADH + H+ (R04198, EC 1.17.1.8). Catalysed by 4-hydroxy-tetrahydrodipicolinate reductase: DI57_15155. Alternatively: 2,3,4,5-Tetrahydrodipicolinate + NADP+ + H2O <=> (2S,4S)-4-Hydroxy-2,3,4,5-tetrahydrodipicolinate + NADPH + H+ (R04199, EC 1.17.1.8). Catalysed by 4-hydroxy-tetrahydrodipicolinate reductase: DI57_15155.
Step 5: 2,3,4,5-Tetrahydrodipicolinate => N-Succinyl-2-L-amino-6-oxoheptanedioate. Succinyl-CoA + 2,3,4,5-Tetrahydrodipicolinate + H2O <=> CoA + N-Succinyl-2-L-amino-6-oxoheptanedioate (R04365, EC 2.3.1.117). Catalysed by 2,3,4,5-tetrahydropyridine-2,6-dicarboxylate N-succinyltransferase: dapD (DI57_14585).
Step 6: N-Succinyl-2-L-amino-6-oxoheptanedioate => N-Succinyl-LL-2,6-diaminoheptanedioate. N-Succinyl-LL-2,6-diaminoheptanedioate + 2-Oxoglutarate <=> N-Succinyl-2-L-amino-6-oxoheptanedioate + L-Glutamate (R04475, EC 2.6.1.17). Catalysed by acetylornithine/N-succinyldiaminopimelate aminotransferase: argD (DI57_20255).
Step 7: N-Succinyl-LL-2,6-diaminoheptanedioate => LL-2,6-Diaminoheptanedioate. N-Succinyl-LL-2,6-diaminoheptanedioate + H2O <=> Succinate + LL-2,6-Diaminoheptanedioate (R02734, EC 3.5.1.18). Catalysed by succinyl-diaminopimelate desuccinylase: DI57_03060.
Step 8: LL-2,6-Diaminoheptanedioate <=> meso-2,6-Diaminoheptanedioate (R02735, EC 5.1.1.7). Catalysed by diaminopimelate epimerase: dapF (DI57_19400).
Step 9: meso-2,6-Diaminoheptanedioate => L-Lysine. meso-2,6-Diaminoheptanedioate <=> L-Lysine + CO2 (R00451, EC 4.1.1.20). Catalysed by diaminopimelate decarboxylase: DI57_01140.

[Methionine biosynthesis, aspartate => homoserine => methionine (module M00017, complete in this genome)]
Step 1: L-Aspartate => 4-Phospho-L-aspartate. Reaction R00480 (DI57_17300, thrA, metL), as in step 1 of module M00016.
Step 2: 4-Phospho-L-aspartate => L-Aspartate 4-semialdehyde. Reaction R02291 (DI57_19995), as in step 2 of module M00016.
Step 3: L-Aspartate 4-semialdehyde => L-Homoserine. L-Homoserine + NAD+ <=> L-Aspartate 4-semialdehyde + NADH + H+ (R01773, EC 1.1.1.3). Catalysed by bifunctional aspartokinase / homoserine dehydrogenase 1: thrA; bifunctional aspartokinase / homoserine dehydrogenase 2: metL. Alternatively: L-Homoserine + NADP+ <=> L-Aspartate 4-semialdehyde + NADPH + H+ (R01775, EC 1.1.1.3). Catalysed by bifunctional aspartokinase / homoserine dehydrogenase 1: thrA; bifunctional aspartokinase / homoserine dehydrogenase 2: metL.
Step 4: L-Homoserine => O-Succinyl-L-homoserine. Succinyl-CoA + L-Homoserine <=> CoA + O-Succinyl-L-homoserine (R01777, EC 2.3.1.46). Catalysed by homoserine O-succinyltransferase/O-acetyltransferase: DI57_17360.
Step 5: O-Succinyl-L-homoserine => L-Cystathionine. O-Succinyl-L-homoserine + L-Cysteine <=> L-Cystathionine + Succinate (R03260, EC 2.5.1.48). Catalysed by cystathionine gamma-synthase: DI57_19070.
Step 6: From the product of step 3: L-Homoserine => O-Phospho-L-homoserine. ATP + L-Homoserine <=> ADP + O-Phospho-L-homoserine (R01771, EC 2.7.1.39). Catalysed by homoserine kinase: DI57_15250.
Step 7: O-Phospho-L-homoserine => L-Cystathionine. Reaction R13363. No gene is listed for this step.
Step 8: L-Cystathionine => L-Homocysteine. L-Cystathionine + H2O <=> L-Homocysteine + Ammonia + Pyruvate (R01286, EC 4.4.1.13). Catalysed by cysteine-S-conjugate beta-lyase: DI57_00425; cysteine-S-conjugate beta-lyase: DI57_09235.
Step 9: L-Homocysteine => L-Methionine. 5-Methyltetrahydrofolate + L-Homocysteine <=> Tetrahydrofolate + L-Methionine (R00946, EC 2.1.1.13). Catalysed by 5-methyltetrahydrofolate--homocysteine methyltransferase: metH (DI57_17335). Alternatively: 5-Methyltetrahydropteroyltri-L-glutamate + L-Homocysteine <=> Tetrahydropteroyltri-L-glutamate + L-Methionine (R04405, EC 2.1.1.14). Catalysed by 5-methyltetrahydropteroyltriglutamate--homocysteine methyltransferase: DI57_08245, DI57_19480.

[Histidine biosynthesis, PRPP => histidine (module M00026, complete in this genome)]
Step 1: 5-Phospho-alpha-D-ribose 1-diphosphate => 1-(5-Phospho-D-ribosyl)-ATP. 1-(5-Phospho-D-ribosyl)-ATP + Diphosphate <=> ATP + 5-Phospho-alpha-D-ribose 1-diphosphate (R01071, EC 2.4.2.17). Catalysed by ATP phosphoribosyltransferase: hisG (DI57_04740).
Step 2: 1-(5-Phospho-D-ribosyl)-ATP => Phosphoribosyl-AMP. 1-(5-Phospho-D-ribosyl)-ATP + H2O <=> Phosphoribosyl-AMP + Diphosphate (R04035, EC 3.6.1.31). Catalysed by phosphoribosyl-AMP cyclohydrolase / phosphoribosyl-ATP pyrophosphohydrolase: DI57_04705.
Step 3: Phosphoribosyl-AMP => 5-(5-Phospho-D-ribosylaminoformimino)-1-(5-phosphoribosyl)-imidazole-4-carboxamide. Phosphoribosyl-AMP + H2O <=> 5-(5-Phospho-D-ribosylaminoformimino)-1-(5-phosphoribosyl)-imidazole-4-carboxamide (R04037, EC 3.5.4.19). Catalysed by phosphoribosyl-AMP cyclohydrolase / phosphoribosyl-ATP pyrophosphohydrolase: DI57_04705.
Step 4: 5-(5-Phospho-D-ribosylaminoformimino)-1-(5-phosphoribosyl)-imidazole-4-carboxamide <=> N-(5'-Phospho-D-1'-ribulosylformimino)-5-amino-1-(5''-phospho-D-ribosyl)-4-imidazolecarboxamide (R04640, EC 5.3.1.16). Catalysed by phosphoribosylformimino-5-aminoimidazole carboxamide ribotide isomerase: DI57_04715.
Step 5: N-(5'-Phospho-D-1'-ribulosylformimino)-5-amino-1-(5''-phospho-D-ribosyl)-4-imidazolecarboxamide => D-erythro-1-(Imidazol-4-yl)glycerol 3-phosphate. N-(5'-Phospho-D-1'-ribulosylformimino)-5-amino-1-(5''-phospho-D-ribosyl)-4-imidazolecarboxamide + L-Glutamine <=> D-erythro-1-(Imidazol-4-yl)glycerol 3-phosphate + 1-(5'-Phosphoribosyl)-5-amino-4-imidazolecarboxamide + L-Glutamate (R04558, EC 4.3.2.10). Catalysed by imidazole glycerol-phosphate synthase subunit HisF: DI57_04710; imidazole glycerol-phosphate synthase subunit HisH: hisH (DI57_04720).
Step 6: D-erythro-1-(Imidazol-4-yl)glycerol 3-phosphate => 3-(Imidazol-4-yl)-2-oxopropyl phosphate. D-erythro-1-(Imidazol-4-yl)glycerol 3-phosphate <=> 3-(Imidazol-4-yl)-2-oxopropyl phosphate + H2O (R03457, EC 4.2.1.19). Catalysed by imidazoleglycerol-phosphate dehydratase / histidinol-phosphatase: DI57_04725.
Step 7: 3-(Imidazol-4-yl)-2-oxopropyl phosphate => L-Histidinol phosphate. L-Histidinol phosphate + 2-Oxoglutarate <=> 3-(Imidazol-4-yl)-2-oxopropyl phosphate + L-Glutamate (R03243, EC 2.6.1.9). Catalysed by histidinol-phosphate aminotransferase: DI57_04730.
Step 8: L-Histidinol phosphate => L-Histidinol. L-Histidinol phosphate + H2O <=> L-Histidinol + Orthophosphate (R03013, EC 3.1.3.15). Catalysed by imidazoleglycerol-phosphate dehydratase / histidinol-phosphatase: DI57_04725.
Step 9: L-Histidinol => L-Histidinal. L-Histidinol + NAD+ <=> L-Histidinal + NADH + H+ (R03012, EC 1.1.1.23). Catalysed by histidinol dehydrogenase: hisD (DI57_04735).
Step 10: L-Histidinal => L-Histidine. L-Histidinal + H2O + NAD+ <=> L-Histidine + NADH + H+ (R01163, EC 1.1.1.23). Catalysed by histidinol dehydrogenase: hisD.

[Shikimate pathway, phosphoenolpyruvate + erythrose-4P => chorismate (module M00022, complete in this genome)]
Step 1: Phosphoenolpyruvate + D-Erythrose 4-phosphate => 2-Dehydro-3-deoxy-D-arabino-heptonate 7-phosphate. Phosphoenolpyruvate + D-Erythrose 4-phosphate + H2O <=> 2-Dehydro-3-deoxy-D-arabino-heptonate 7-phosphate + Orthophosphate (R01826, EC 2.5.1.54). Catalysed by 3-deoxy-7-phosphoheptulonate synthase: DI57_02395, DI57_09660, DI57_12185.
Step 2: 2-Dehydro-3-deoxy-D-arabino-heptonate 7-phosphate => 3-Dehydroquinate. 2-Dehydro-3-deoxy-D-arabino-heptonate 7-phosphate <=> 3-Dehydroquinate + Orthophosphate (R03083, EC 4.2.3.4). Catalysed by 3-dehydroquinate synthase: aroB (DI57_20180).
Step 3: 3-Dehydroquinate => 3-Dehydroshikimate. 3-Dehydroquinate <=> 3-Dehydroshikimate + H2O (R03084, EC 4.2.1.10). Catalysed by 3-dehydroquinate dehydratase II: DI57_20710.
Step 4: 3-Dehydroshikimate => Shikimate. Shikimate + NADP+ <=> 3-Dehydroshikimate + NADPH + H+ (R02413, EC 1.1.1.25). Catalysed by shikimate dehydrogenase: DI57_20575.
Step 5: Shikimate => Shikimate 3-phosphate. ATP + Shikimate <=> ADP + Shikimate 3-phosphate (R02412, EC 2.7.1.71). Catalysed by shikimate kinase: DI57_13920, aroK (DI57_20175).
Step 6: Shikimate 3-phosphate => 5-O-(1-Carboxyvinyl)-3-phosphoshikimate. Phosphoenolpyruvate + Shikimate 3-phosphate <=> Orthophosphate + 5-O-(1-Carboxyvinyl)-3-phosphoshikimate (R03460, EC 2.5.1.19). Catalysed by 3-phosphoshikimate 1-carboxyvinyltransferase: DI57_11245.
Step 7: 5-O-(1-Carboxyvinyl)-3-phosphoshikimate => Chorismate. 5-O-(1-Carboxyvinyl)-3-phosphoshikimate <=> Chorismate + Orthophosphate (R01714, EC 4.2.3.5). Catalysed by chorismate synthase: DI57_03495.

[Tryptophan biosynthesis, chorismate => tryptophan (module M00023, complete in this genome)]
Step 1: Chorismate => Anthranilate. Chorismate + Ammonia <=> Anthranilate + Pyruvate + H2O (R00985, EC 4.1.3.27). Catalysed by anthranilate synthase component I: DI57_06475; anthranilate synthase/phosphoribosyltransferase: DI57_06470. Alternatively: Chorismate + L-Glutamine <=> Anthranilate + Pyruvate + L-Glutamate (R00986, EC 4.1.3.27). Catalysed by anthranilate synthase component I: DI57_06475; anthranilate synthase/phosphoribosyltransferase: DI57_06470.
Step 2: Anthranilate => N-(5-Phospho-D-ribosyl)anthranilate. N-(5-Phospho-D-ribosyl)anthranilate + Diphosphate <=> Anthranilate + 5-Phospho-alpha-D-ribose 1-diphosphate (R01073, EC 2.4.2.18). Catalysed by anthranilate synthase/phosphoribosyltransferase: DI57_06470.
Step 3: N-(5-Phospho-D-ribosyl)anthranilate <=> 1-(2-Carboxyphenylamino)-1-deoxy-D-ribulose 5-phosphate (R03509, EC 5.3.1.24). Catalysed by indole-3-glycerol phosphate synthase / phosphoribosylanthranilate isomerase: DI57_06465.
Step 4: 1-(2-Carboxyphenylamino)-1-deoxy-D-ribulose 5-phosphate => Indoleglycerol phosphate. 1-(2-Carboxyphenylamino)-1-deoxy-D-ribulose 5-phosphate <=> Indoleglycerol phosphate + CO2 + H2O (R03508, EC 4.1.1.48). Catalysed by indole-3-glycerol phosphate synthase / phosphoribosylanthranilate isomerase: DI57_06465.
Step 5: Indoleglycerol phosphate => L-Tryptophan. L-Serine + Indoleglycerol phosphate <=> L-Tryptophan + D-Glyceraldehyde 3-phosphate + H2O (R02722, EC 4.2.1.20). Catalysed by tryptophan synthase alpha chain: DI57_06455; tryptophan synthase beta chain: DI57_06460.

[Glycolysis, core module involving three-carbon compounds (module M00002, complete in this genome)]
Step 1: Glycerone phosphate <=> D-Glyceraldehyde 3-phosphate. D-Glyceraldehyde 3-phosphate <=> Glycerone phosphate (R01015, EC 5.3.1.1). Catalysed by triosephosphate isomerase (TIM): DI57_18985.
Step 2: D-Glyceraldehyde 3-phosphate <=> 3-Phospho-D-glyceroyl phosphate. D-Glyceraldehyde 3-phosphate + Orthophosphate + NAD+ <=> 3-Phospho-D-glyceroyl phosphate + NADH + H+ (R01061, EC 1.2.1.12). Catalysed by glyceraldehyde 3-phosphate dehydrogenase (phosphorylating): DI57_05935, DI57_08180, DI57_09990.
Step 3: 3-Phospho-D-glyceroyl phosphate <=> 3-Phospho-D-glycerate. ATP + 3-Phospho-D-glycerate <=> ADP + 3-Phospho-D-glyceroyl phosphate (R01512, EC 2.7.2.3). Catalysed by phosphoglycerate kinase: DI57_00755.
Step 4: 3-Phospho-D-glycerate <=> 2-Phospho-D-glycerate. 2-Phospho-D-glycerate <=> 3-Phospho-D-glycerate (R01518, EC 5.4.2.11, 5.4.2.12). Catalysed by 2,3-bisphosphoglycerate-dependent phosphoglycerate mutase: gpmA (DI57_12180); 2,3-bisphosphoglycerate-independent phosphoglycerate mutase: DI57_17840; 2,3-bisphosphoglycerate-dependent phosphoglycerate mutase: DI57_15295.
Step 5: 2-Phospho-D-glycerate <=> Phosphoenolpyruvate. 2-Phospho-D-glycerate <=> Phosphoenolpyruvate + H2O (R00658, EC 4.2.1.11). Catalysed by enolase 1/2/3: eno (DI57_01405), DI57_14125.
Step 6: Phosphoenolpyruvate => Pyruvate. ATP + Pyruvate <=> ADP + Phosphoenolpyruvate (R00200, EC 2.7.1.40). Catalysed by pyruvate kinase: DI57_05555, DI57_09540.

[Ornithine biosynthesis, glutamate => ornithine (module M00028, complete in this genome)]
Step 1: L-Glutamate => N-Acetyl-L-glutamate. Acetyl-CoA + L-Glutamate <=> CoA + N-Acetyl-L-glutamate (R00259, EC 2.3.1.1). Catalysed by amino-acid N-acetyltransferase: DI57_01245.
Step 2: N-Acetyl-L-glutamate => N-Acetyl-L-glutamate 5-phosphate. ATP + N-Acetyl-L-glutamate <=> ADP + N-Acetyl-L-glutamate 5-phosphate (R02649, EC 2.7.2.8). Catalysed by acetylglutamate kinase: DI57_19120.
Step 3: N-Acetyl-L-glutamate 5-phosphate => N-Acetyl-L-glutamate 5-semialdehyde. N-Acetyl-L-glutamate 5-semialdehyde + Orthophosphate + NADP+ <=> N-Acetyl-L-glutamate 5-phosphate + NADPH + H+ (R03443, EC 1.2.1.38). Catalysed by N-acetyl-gamma-glutamyl-phosphate reductase: DI57_19115.
Step 4: N-Acetyl-L-glutamate 5-semialdehyde => N-Acetylornithine. N-Acetylornithine + 2-Oxoglutarate <=> N-Acetyl-L-glutamate 5-semialdehyde + L-Glutamate (R02283, EC 2.6.1.11). Catalysed by acetylornithine/N-succinyldiaminopimelate aminotransferase: argD.
Step 5: N-Acetylornithine => L-Ornithine. N-Acetylornithine + H2O <=> Acetate + L-Ornithine (R00669, EC 3.5.1.16). Catalysed by acetylornithine deacetylase: DI57_19110.

[Pentose phosphate pathway, non-oxidative phase, fructose-6P => ribose-5P (module M00007, complete in this genome)]
Step 1: D-Fructose 6-phosphate + D-Glyceraldehyde 3-phosphate <=> D-Erythrose 4-phosphate + D-Xylulose 5-phosphate (R01067, EC 2.2.1.1). Catalysed by transketolase: DI57_00745, DI57_03095, DI57_03675, DI57_03680.
Step 2: D-Erythrose 4-phosphate + D-Fructose 6-phosphate <=> Sedoheptulose 7-phosphate + D-Glyceraldehyde 3-phosphate. Sedoheptulose 7-phosphate + D-Glyceraldehyde 3-phosphate <=> D-Erythrose 4-phosphate + D-Fructose 6-phosphate (R08575, EC 2.2.1.2). Catalysed by transaldolase: DI57_03100, DI57_15225.
Step 3: Sedoheptulose 7-phosphate + D-Glyceraldehyde 3-phosphate <=> D-Ribose 5-phosphate + D-Xylulose 5-phosphate (R01641, EC 2.2.1.1). Catalysed by transketolase: DI57_00745, DI57_03095, DI57_03675, DI57_03680.
Step 4: D-Xylulose 5-phosphate <=> D-Ribulose 5-phosphate. D-Ribulose 5-phosphate <=> D-Xylulose 5-phosphate (R01529, EC 5.1.3.1). Catalysed by ribulose-phosphate 3-epimerase: DI57_20195.
Step 5: D-Ribulose 5-phosphate <=> D-Ribose 5-phosphate. D-Ribose 5-phosphate <=> D-Ribulose 5-phosphate (R01056, EC 5.3.1.6). Catalysed by ribose 5-phosphate isomerase A: DI57_00785.

[Serine biosynthesis, glycerate-3P => serine (module M00020, complete in this genome)]
Step 1: 3-Phospho-D-glycerate <=> 3-Phosphonooxypyruvate. 3-Phospho-D-glycerate + NAD+ <=> 3-Phosphonooxypyruvate + NADH + H+ (R01513, EC 1.1.1.95). Catalysed by D-3-phosphoglycerate dehydrogenase / 2-oxoglutarate reductase: DI57_00790, DI57_19780.
Step 2: 3-Phosphonooxypyruvate <=> O-Phospho-L-serine. O-Phospho-L-serine + 2-Oxoglutarate <=> 3-Phosphonooxypyruvate + L-Glutamate (R04173, EC 2.6.1.52). Catalysed by phosphoserine aminotransferase: DI57_11250.
Step 3: O-Phospho-L-serine => L-Serine. O-Phospho-L-serine + H2O <=> L-Serine + Orthophosphate (R00582, EC 3.1.3.3). Catalysed by phosphoserine phosphatase: serB (DI57_15340).

[Phenylalanine biosynthesis, chorismate => phenylpyruvate => phenylalanine (module M00024, complete in this genome)]
Step 1: Chorismate <=> Prephenate (R01715, EC 5.4.99.5). Catalysed by chorismate mutase / prephenate dehydratase: pheA (DI57_02410); chorismate mutase / prephenate dehydrogenase: tyrA (DI57_02400).
Step 2: Prephenate => Phenylpyruvate. Prephenate <=> Phenylpyruvate + H2O + CO2 (R01373, EC 4.2.1.51). Catalysed by chorismate mutase / prephenate dehydratase: pheA.
Step 3: Phenylpyruvate => L-Phenylalanine. L-Phenylalanine + 2-Oxoglutarate <=> Phenylpyruvate + L-Glutamate (R00694, EC 2.6.1.1, 2.6.1.57, 2.6.1.9). Catalysed by aspartate aminotransferase: DI57_11150; histidinol-phosphate aminotransferase: DI57_04730; aromatic-amino-acid transaminase: DI57_16965.

[Tyrosine biosynthesis, chorismate => HPP => tyrosine (module M00025, complete in this genome)]
Step 1: Chorismate => Prephenate. Reaction R01715 (pheA, tyrA), as in step 1 of module M00024.
Step 2: Prephenate => 3-(4-Hydroxyphenyl)pyruvate. Prephenate + NAD+ <=> 3-(4-Hydroxyphenyl)pyruvate + CO2 + NADH + H+ (R01728, EC 1.3.1.12). Catalysed by chorismate mutase / prephenate dehydrogenase: tyrA.
Step 3: 3-(4-Hydroxyphenyl)pyruvate => L-Tyrosine. L-Tyrosine + 2-Oxoglutarate <=> 3-(4-Hydroxyphenyl)pyruvate + L-Glutamate (R00734, EC 2.6.1.1, 2.6.1.57, 2.6.1.9). Catalysed by aspartate aminotransferase: DI57_11150; histidinol-phosphate aminotransferase: DI57_04730; aromatic-amino-acid transaminase: DI57_16965.

[Citrate cycle, first carbon oxidation, oxaloacetate => 2-oxoglutarate (module M00010, complete in this genome)]
Step 1: Oxaloacetate + Acetyl-CoA => Citrate. Citrate + CoA <=> Acetyl-CoA + H2O + Oxaloacetate (R00351, EC 2.3.3.1). Catalysed by citrate synthase: gltA (DI57_12345).
Step 2: Citrate => Isocitrate. Citrate <=> cis-Aconitate + H2O (R01325, EC 4.2.1.3). Catalysed by aconitate hydratase: DI57_06530; aconitate hydratase 2 / 2-methylisocitrate dehydratase: DI57_14775. Then: Isocitrate <=> cis-Aconitate + H2O (R01900, EC 4.2.1.3). Catalysed by aconitate hydratase: DI57_06530; aconitate hydratase 2 / 2-methylisocitrate dehydratase: DI57_14775. Alternatively: Citrate <=> Isocitrate (R01324, EC 4.2.1.3). Catalysed by aconitate hydratase: DI57_06530; aconitate hydratase 2 / 2-methylisocitrate dehydratase: DI57_14775.
Step 3: Isocitrate => 2-Oxoglutarate. Isocitrate + NADP+ <=> Oxalosuccinate + NADPH + H+ (R01899, EC 1.1.1.42). Catalysed by isocitrate dehydrogenase: DI57_10100. Then: Oxalosuccinate <=> 2-Oxoglutarate + CO2 (R00268, EC 1.1.1.42). Catalysed by isocitrate dehydrogenase: DI57_10100. Alternatively: Isocitrate + NADP+ <=> 2-Oxoglutarate + CO2 + NADPH + H+ (R00267, EC 1.1.1.42). Catalysed by isocitrate dehydrogenase: DI57_10100.

[Proline biosynthesis, glutamate => proline (module M00015, complete in this genome)]
Step 1: L-Glutamate => L-Glutamyl 5-phosphate. ATP + L-Glutamate <=> ADP + L-Glutamyl 5-phosphate (R00239, EC 2.7.2.11). Catalysed by glutamate 5-kinase: DI57_14200.
Step 2: L-Glutamyl 5-phosphate => L-Glutamate 5-semialdehyde. L-Glutamate 5-semialdehyde + Orthophosphate + NADP+ <=> L-Glutamyl 5-phosphate + NADPH + H+ (R03313, EC 1.2.1.41). Catalysed by glutamate-5-semialdehyde dehydrogenase: DI57_14195.
Step 3: L-Glutamate 5-semialdehyde => (S)-1-Pyrroline-5-carboxylate. L-Glutamate 5-semialdehyde <=> (S)-1-Pyrroline-5-carboxylate + H2O (R03314). Non-enzymatic.
Step 4: (S)-1-Pyrroline-5-carboxylate => L-Proline. L-Proline + NADP+ <=> (S)-1-Pyrroline-5-carboxylate + NADPH + H+ (R01251, EC 1.5.1.2). Catalysed by pyrroline-5-carboxylate reductase: DI57_13930.

[Arginine biosynthesis, ornithine => arginine (module M00844, complete in this genome)]
Step 1: Carbamoyl phosphate + L-Ornithine => L-Citrulline. Carbamoyl phosphate + L-Ornithine <=> Orthophosphate + L-Citrulline (R01398, EC 2.1.3.3). Catalysed by ornithine carbamoyltransferase: DI57_16020, DI57_16065.
Step 2: L-Citrulline + L-Aspartate => N-(L-Arginino)succinate. ATP + L-Citrulline + L-Aspartate <=> AMP + Diphosphate + N-(L-Arginino)succinate (R01954, EC 6.3.4.5). Catalysed by argininosuccinate synthase: DI57_21110.
Step 3: N-(L-Arginino)succinate => L-Arginine + Fumarate. N-(L-Arginino)succinate <=> Fumarate + L-Arginine (R01086, EC 4.3.2.1). Catalysed by argininosuccinate lyase: DI57_19125.

[Cysteine biosynthesis, serine => cysteine (module M00021, complete in this genome)]
Step 1: L-Serine => O-Acetyl-L-serine. L-Serine + Acetyl-CoA <=> O-Acetyl-L-serine + CoA (R00586, EC 2.3.1.30). Catalysed by serine O-acetyltransferase: DI57_04665, cysE (DI57_17815).
Step 2: O-Acetyl-L-serine + Hydrogen sulfide => L-Cysteine. O-Acetyl-L-serine + Hydrogen sulfide <=> L-Cysteine + Acetate (R00897, EC 2.5.1.47). Catalysed by cysteine synthase: DI57_03185.

[Cysteine biosynthesis, homocysteine + serine => cysteine (module M00338, complete in this genome)]
Step 1: L-Serine + L-Homocysteine => L-Cystathionine. L-Serine + L-Homocysteine <=> L-Cystathionine + H2O (R01290, EC 4.2.1.22). Catalysed by cystathionine beta-synthase: DI57_09530.
Step 2: L-Cystathionine => L-Cysteine. L-Cystathionine + H2O <=> L-Cysteine + Ammonia + 2-Oxobutanoate (R01001, EC 4.4.1.1). Catalysed by cystathionine gamma-lyase: DI57_09535.

[Cysteine biosynthesis, methionine => cysteine (module M00609, partly present)]
Step 1: L-Methionine => S-Adenosyl-L-methionine. Orthophosphate + Diphosphate + S-Adenosyl-L-methionine <=> ATP + L-Methionine + H2O (R00177, EC 2.5.1.6). Catalysed by S-adenosylmethionine synthetase: DI57_00720.
Step 2: S-Adenosyl-L-methionine => S-Adenosyl-L-homocysteine. Reaction R10404. No gene is listed for this step.
Step 3: S-Adenosyl-L-homocysteine => S-Ribosyl-L-homocysteine. S-Adenosyl-L-homocysteine + H2O <=> S-Ribosyl-L-homocysteine + Adenine (R00194, EC 3.2.2.9). Catalysed by adenosylhomocysteine nucleosidase: DI57_14610.
Step 4: S-Ribosyl-L-homocysteine => L-Homocysteine. S-Ribosyl-L-homocysteine <=> (S)-4,5-Dihydroxypentane-2,3-dione + L-Homocysteine (R01291, EC 4.4.1.21). Catalysed by S-ribosylhomocysteine lyase: DI57_01840.
Step 5: L-Homocysteine => L-Cystathionine. Reaction R10305. No gene is listed for this step.
Step 6: L-Cystathionine => L-Cysteine. Reaction R01001 (DI57_09535), as in step 2 of module M00338.

[Isoleucine biosynthesis, pyruvate => 2-oxobutanoate (module M00535, partly present)]
Step 1: Pyruvate => (R)-2-Methylmalate. Reaction R07399. No gene is listed for this step.
Step 2: (R)-2-Methylmalate => 2-Methylmaleate. (R)-2-Methylmalate <=> 2-Methylmaleate + H2O (R03896, EC 4.2.1.35). Catalysed by 3-isopropylmalate/(R)-2-methylmalate dehydratase large subunit: DI57_15005; 3-isopropylmalate/(R)-2-methylmalate dehydratase small subunit: leuD (DI57_15010).
Step 3: 2-Methylmaleate => D-erythro-3-Methylmalate. 2-Methylmaleate + H2O <=> D-erythro-3-Methylmalate (R03898, EC 4.2.1.35). Catalysed by 3-isopropylmalate/(R)-2-methylmalate dehydratase large subunit: DI57_15005; 3-isopropylmalate/(R)-2-methylmalate dehydratase small subunit: leuD.
Step 4: D-erythro-3-Methylmalate => 2-Oxobutanoate. 2-Oxobutanoate + CO2 + NADH + H+ <=> D-erythro-3-Methylmalate + NAD+ (R00994, EC 1.1.1.85). Catalysed by 3-isopropylmalate dehydrogenase: DI57_15000.

[Formaldehyde assimilation, ribulose monophosphate pathway (module M00345, partly present)]
Step 1: D-Ribulose 5-phosphate + Formaldehyde <=> D-arabino-Hex-3-ulose 6-phosphate. Reaction R05338. No gene is listed for this step.
Step 2: D-arabino-Hex-3-ulose 6-phosphate <=> D-Fructose 6-phosphate. Reaction R05339. No gene is listed for this step.
Step 3: D-Fructose 6-phosphate <=> D-Fructose 1,6-bisphosphate. ATP + D-Fructose 6-phosphate <=> ADP + D-Fructose 1,6-bisphosphate (R00756, EC 2.7.1.11). Catalysed by 6-phosphofructokinase 1: DI57_18965; 6-phosphofructokinase 2: DI57_09770.
Step 4: D-Fructose 1,6-bisphosphate <=> D-Glyceraldehyde 3-phosphate. D-Fructose 1,6-bisphosphate <=> Glycerone phosphate + D-Glyceraldehyde 3-phosphate (R01068, EC 4.1.2.13). Catalysed by fructose-bisphosphate aldolase, class II: DI57_00760, DI57_16820; fructose-bisphosphate aldolase, class I: DI57_04430.

[Further reactions]
- N-Acetyl-L-citrulline => L-Citrulline. N-Acetyl-L-citrulline + H2O <=> Acetate + L-Citrulline (R09107, EC 3.5.1.16). Catalysed by acetylornithine deacetylase: DI57_19110.
- L-Threonine => 2-Oxobutanoate. L-Threonine <=> 2-Oxobutanoate + Ammonia (R00996, EC 4.3.1.19). Catalysed by threonine dehydratase: DI57_19235, DI57_21315.
- O-Phospho-L-homoserine => L-Threonine. O-Phospho-L-homoserine + H2O <=> L-Threonine + Orthophosphate (R01466, EC 4.2.3.1). Catalysed by threonine synthase: DI57_15245.
- Prephenate => L-Arogenate. Oxaloacetate + L-Arogenate <=> L-Aspartate + Prephenate (R01731, EC 2.6.1.57). Catalysed by aromatic-amino-acid transaminase: DI57_16965.
- L-Arogenate => L-Phenylalanine. L-Arogenate <=> L-Phenylalanine + H2O + CO2 (R00691, EC 4.2.1.51). Catalysed by chorismate mutase / prephenate dehydratase: pheA.
- D-Ribose 5-phosphate => 5-Phospho-alpha-D-ribose 1-diphosphate. ATP + D-Ribose 5-phosphate <=> AMP + 5-Phospho-alpha-D-ribose 1-diphosphate (R01049, EC 2.7.6.1). Catalysed by ribose-phosphate pyrophosphokinase: DI57_06145.
- L-Aspartate 4-semialdehyde => L-2,4-Diaminobutanoate. L-Glutamate + L-Aspartate 4-semialdehyde <=> 2-Oxoglutarate + L-2,4-Diaminobutanoate (R06977, EC 2.6.1.76). Catalysed by diaminobutyrate-2-oxoglutarate transaminase: DI57_04365.
- 3-Methyl-2-oxobutanoic acid => alpha-Isopropylmalate. alpha-Isopropylmalate + CoA <=> Acetyl-CoA + 3-Methyl-2-oxobutanoic acid + H2O (R01213, EC 2.3.3.13). Catalysed by 2-isopropylmalate synthase: DI57_01850, DI57_14995.
- alpha-Isopropylmalate => (2R,3S)-3-Isopropylmalate. (2R,3S)-3-Isopropylmalate <=> alpha-Isopropylmalate (R10170, EC 4.2.1.33). Catalysed by 3-isopropylmalate/(R)-2-methylmalate dehydratase large subunit: DI57_15005; 3-isopropylmalate/(R)-2-methylmalate dehydratase small subunit: leuD.
- (2R,3S)-3-Isopropylmalate => 4-Methyl-2-oxopentanoate. (2R,3S)-3-Isopropylmalate + NAD+ <=> 4-Methyl-2-oxopentanoate + CO2 + NADH + H+ (R10052, EC 1.1.1.85). Catalysed by 3-isopropylmalate dehydrogenase: DI57_15000.
- L-Aspartate <=> Oxaloacetate. L-Aspartate + 2-Oxoglutarate <=> Oxaloacetate + L-Glutamate (R00355, EC 2.6.1.1). Catalysed by aspartate aminotransferase: DI57_11150.
- L-Aspartate => L-Asparagine. ATP + L-Aspartate + Ammonia <=> AMP + Diphosphate + L-Asparagine (R00483, EC 6.3.1.1). Catalysed by aspartate--ammonia ligase: DI57_18630.
- L-Aspartate => L-Asparagine. ATP + L-Aspartate + L-Glutamine + H2O <=> AMP + Diphosphate + L-Asparagine + L-Glutamate (R00578, EC 6.3.5.4). Catalysed by asparagine synthase (glutamine-hydrolysing): asnB (DI57_12495).
- L-Glutamate => L-Glutamine. ATP + L-Glutamate + Ammonia <=> ADP + Orthophosphate + L-Glutamine (R00253, EC 6.3.1.2). Catalysed by glutamine synthetase: glnA (DI57_18775).
- L-Glutamine => L-Glutamate. 2 L-Glutamate + NADP+ <=> L-Glutamine + 2-Oxoglutarate + NADPH + H+ (R00114, EC 1.4.1.13). Catalysed by glutamate synthase (NADPH) small chain: DI57_20860.
- L-Threonine <=> Glycine. L-Threonine <=> Glycine + Acetaldehyde (R00751, EC 4.1.2.48). Catalysed by threonine aldolase: DI57_11425.
- Glycine <=> L-Serine. 5,10-Methylenetetrahydrofolate + Glycine + H2O <=> Tetrahydrofolate + L-Serine (R00945, EC 2.1.2.1). Catalysed by glycine hydroxymethyltransferase: DI57_02640.
- L-Serine => Pyruvate. L-Serine <=> Pyruvate + Ammonia (R00220, EC 4.3.1.17, 4.3.1.19). Catalysed by L-serine dehydratase: DI57_01315, DI57_05765; threonine dehydratase: DI57_19235, DI57_21315.
- 2-Oxoglutarate <=> L-Glutamate. L-Alanine + 2-Oxoglutarate <=> Pyruvate + L-Glutamate (R00258, EC 2.6.1.2). Catalysed by alanine-synthesizing transaminase: DI57_03720.
- (S)-1-Pyrroline-5-carboxylate => L-Proline. L-Proline + NAD+ <=> (S)-1-Pyrroline-5-carboxylate + NADH + H+ (R01248, EC 1.5.1.2). Catalysed by pyrroline-5-carboxylate reductase: DI57_13930.
- O-Phospho-L-serine => L-Cysteine. O-Phospho-L-serine + Hydrogen sulfide <=> L-Cysteine + Orthophosphate (R07274, EC 2.5.1.47). Catalysed by cysteine synthase: DI57_03185.
- O-Acetyl-L-serine => S-Sulfo-L-cysteine. O-Acetyl-L-serine + Thiosulfate <=> S-Sulfo-L-cysteine + Acetate (R03132, EC 2.5.1.144). Catalysed by S-sulfo-L-cysteine synthase (O-acetyl-L-serine-dependent): cysM (DI57_03160).
- L-Histidinol => L-Histidine. L-Histidinol + 2 NAD+ + H2O <=> L-Histidine + 2 NADH + 2 H+ (R01158, EC 1.1.1.23). Catalysed by histidinol dehydrogenase: hisD.
- L-Leucine <=> 4-Methyl-2-oxopentanoate. L-Leucine + 2-Oxoglutarate <=> 4-Methyl-2-oxopentanoate + L-Glutamate (R01090, EC 2.6.1.42). Catalysed by branched-chain amino acid aminotransferase: DI57_19225.

[Modules complete in this genome]
- Valine/isoleucine biosynthesis, pyruvate => valine / 2-oxobutanoate => isoleucine (M00019)
- Serine biosynthesis, glycerate-3P => serine (M00020)
- Cysteine biosynthesis, serine => cysteine (M00021)
- Shikimate pathway, phosphoenolpyruvate + erythrose-4P => chorismate (M00022)
- Tryptophan biosynthesis, chorismate => tryptophan (M00023)
- Phenylalanine biosynthesis, chorismate => phenylpyruvate => phenylalanine (M00024)
- Tyrosine biosynthesis, chorismate => HPP => tyrosine (M00025)
- Histidine biosynthesis, PRPP => histidine (M00026)
- Ornithine biosynthesis, glutamate => ornithine (M00028)
- Cysteine biosynthesis, homocysteine + serine => cysteine (M00338)
- Citrate cycle, first carbon oxidation, oxaloacetate => 2-oxoglutarate (M00010)
- Glycolysis, core module involving three-carbon compounds (M00002)
- PRPP biosynthesis, ribose-5P => PRPP (M00005)
- Pentose phosphate pathway, non-oxidative phase, fructose-6P => ribose-5P (M00007)
- Proline biosynthesis, glutamate => proline (M00015)
- Lysine biosynthesis, succinyl-DAP pathway, aspartate => lysine (M00016)
- Methionine biosynthesis, aspartate => homoserine => methionine (M00017)
- Threonine biosynthesis, aspartate => homoserine => threonine (M00018)
- Isoleucine biosynthesis, threonine => 2-oxobutanoate => isoleucine (M00570)
- Leucine biosynthesis, 2-oxoisovalerate => 2-oxoisocaproate (M00432)
- Arginine biosynthesis, ornithine => arginine (M00844)
